De Novo Triacylglycerol Biosynthesis TG(10:0/22:0/a-13:0) (SMP0105031, PW106072)

Organism: Rattus norvegicus
Category: Metabolic

Description:
A triglyceride (TG, triacylglycerol, TAG, or triacylglyceride) is an ester derived from glycerol and three fatty acids. Triglycerides are the main constituents of body fat in humans and other animals, as well as vegetable fat. They are also present in the blood to enable the bidirectional transference of adipose fat and blood glucose from the liver, and are a major component of human skin oils (Wikipedia). De novo biosynthesis of triglycerides is also known as the phosphatidic acid pathway, and it is mainly associated with the liver and adipose tissue. All membrane-localized enzymes are coloured dark green in the image. First, dihydroxyacetone phosphate (or glycerone phosphate) from glycolysis is used by the cytosolic enzyme glycerol-3-phosphate dehydrogenase [NAD(+)] to synthesize sn-glycerol 3-phosphate. Second, the mitochondrial outer membrane enzyme glycerol-3-phosphate acyltransferase esterifies an acyl-group to the sn-1 position of sn-glycerol 3-phosphate to form 1-acyl-sn-glycerol 3-phosphate (lysophosphatidic acid or LPA). The next three steps are localized to the endoplasmic reticulum membrane. The enzyme 1-acyl-sn-glycerol-3-phosphate acyltransferase converts LPA into phosphatidic acid (1,2-diacyl-sn-glycerol 3-phosphate) by esterifying an acyl-group to the sn-2 position of the glycerol backbone. Next, magnesium-dependent phosphatidate phosphatase catalyzes the conversion of phosphatidic acid into diacylglycerol. Last, the enzyme diacylglycerol O-acyltransferase synthesizes triacylglycerol from diacylglycerol and a fatty acyl-CoA.

Proteins:
Glycerol-3-phosphate dehydrogenase [NAD(+)] (Gpd1l, D3ZAP9); Glycerol-3-phosphate acyltransferase 2, mitochondrial (Gpat2, D3ZI76); 1-acylglycerol-3-phosphate O-acyltransferase 1; Lipin 2; Diacylglycerol O-acyltransferase 1 (Dgat1, Q9ERM3)

Metabolites:
Anteisotridecanoyl-CoA; Coenzyme A; DG(10:0/22:0/0:0); Decanoyl-CoA; Dihydroxyacetone phosphate; Docosanoyl-CoA; Glycerol 3-phosphate; Hydrogen Ion; LPA(10:0/0:0); NAD; NADH; PA(10:0/22:0); Phosphate; TG(10:0/22:0/a-13:0); Water

Reactions:
1. NADH + Dihydroxyacetone phosphate + Hydrogen Ion => NAD + Glycerol 3-phosphate; catalyst: Glycerol-3-phosphate dehydrogenase [NAD(+)], cytoplasmic (Gpd1l)
2. Decanoyl-CoA + Glycerol 3-phosphate => Coenzyme A + LPA(10:0/0:0); catalyst: Glycerol-3-phosphate acyltransferase 2, mitochondrial (Gpat2)
3. Transport: LPA(10:0/0:0) [Mitochondrial Outer Membrane] => LPA(10:0/0:0) [Endoplasmic Reticulum Membrane]
4. LPA(10:0/0:0) + Docosanoyl-CoA => Coenzyme A + PA(10:0/22:0); catalyst: 1-acylglycerol-3-phosphate O-acyltransferase 1
5. Water + PA(10:0/22:0) => DG(10:0/22:0/0:0) + Phosphate; catalyst: Lipin 2
6. Anteisotridecanoyl-CoA + DG(10:0/22:0/0:0) => Coenzyme A + TG(10:0/22:0/a-13:0); catalyst: Diacylglycerol O-acyltransferase (Dgat1)

Linked pathways:
Glycolysis via Dihydroxyacetone phosphate